One subsystem of AGORA 1.03 Lactobacillus fermentum ATCC 14931, a genome-scale metabolic model of Lactobacillus fermentum ATCC 14931: 4 reactions and 3 genes.

1. Cytosine Deaminase, EC 3.5.4.1
   cytosine + H2O + H+ → Ammonium + uracil  (cytosol)
   Genes: 525325.3.peg.1095

2. DCMP Deaminase, EC 3.5.4.12
   dCMP + H2O + H+ ⇌ dUMP + Ammonium  (cytosol)
   Genes: 525325.3.peg.365

3. DUTP Diphosphatase, EC 3.6.1.-, 3.6.1.23, 3.6.1.9
   dUTP + H2O → dUMP + H+ + Diphosphate  (cytosol)
   Genes: 525325.3.peg.1665

4. 5-Methylcytosine aminohydrolase
   5-Methylcytosine + H2O + H+ → Ammonium + Thymine  (cytosol)
   Genes: 525325.3.peg.1095

Subsystem: Pyrimidine catabolism